Thiamine metabolism - Campylobacter jejuni subsp. jejuni S3
KEGG pathway cjs00730
Organism: Campylobacter jejuni subsp. jejuni S3 (Prokaryotes > Bacteria > Campylobacterota > Campylobacter)
Projected from a reference pathway through KEGG orthologs, so not all of it need apply to this organism.
Class: Metabolism > Metabolism of cofactors and vitamins

Thiamine biosynthesis, prokaryotes, AIR (+ DXP/tyrosine) => TMP/TPP (module M00127, partly present):
Step 1: Sulfur-carrier protein => Adenylyl-[sulfur-carrier protein]. Sulfur-carrier protein + ATP <=> Adenylyl-[sulfur-carrier protein] + Diphosphate (R07459, EC 2.7.7.73). Catalysed by sulfur carrier protein ThiS adenylyltransferase: thiF (CJS3_1095).
Step 2: Adenylyl-[sulfur-carrier protein] => Thiocarboxy-[sulfur-carrier protein]. Reaction R07461. No gene is listed for this step.
Step 3: New starting compound: L-Tyrosine => Iminoglycine. L-Tyrosine + S-Adenosyl-L-methionine + Reduced acceptor <=> Iminoglycine + 4-Cresol + 5'-Deoxyadenosine + L-Methionine + Acceptor (R10246, EC 4.1.99.19). Catalysed by 2-iminoacetate synthase: thiH (CJS3_1093).
Step 4: 1-Deoxy-D-xylulose 5-phosphate + Iminoglycine + Thiocarboxy-[sulfur-carrier protein] => 2-[(2R,5Z)-2-Carboxy-4-methylthiazol-5(2H)-ylidene]ethyl phosphate. 1-Deoxy-D-xylulose 5-phosphate + Iminoglycine + Thiocarboxy-[sulfur-carrier protein] <=> 2-[(2R,5Z)-2-Carboxy-4-methylthiazol-5(2H)-ylidene]ethyl phosphate + Sulfur-carrier protein + 2 H2O (R10247, EC 2.8.1.10). Catalysed by thiazole synthase: thiG (CJS3_1094).
Step 5: 2-[(2R,5Z)-2-Carboxy-4-methylthiazol-5(2H)-ylidene]ethyl phosphate => 2-(2-Carboxy-4-methylthiazol-5-yl)ethyl phosphate. Reaction R09977. No gene is listed for this step.
Step 6: New starting compound: Aminoimidazole ribotide => 4-Amino-2-methyl-5-(phosphooxymethyl)pyrimidine. Aminoimidazole ribotide + S-Adenosyl-L-methionine <=> 4-Amino-2-methyl-5-(phosphooxymethyl)pyrimidine + 5'-Deoxyadenosine + L-Methionine + Formate + CO (R03472, EC 4.1.99.17). Catalysed by phosphomethylpyrimidine synthase: thiC (CJS3_0445).
Step 7: 4-Amino-2-methyl-5-(phosphooxymethyl)pyrimidine => 4-Amino-5-hydroxymethyl-2-methylpyrimidine diphosphate. ATP + 4-Amino-2-methyl-5-(phosphooxymethyl)pyrimidine <=> ADP + 4-Amino-5-hydroxymethyl-2-methylpyrimidine diphosphate (R04509, EC 2.7.4.7). Catalysed by hydroxymethylpyrimidine/phosphomethylpyrimidine kinase: thiD (CJS3_1129).
Step 8: 4-Amino-5-hydroxymethyl-2-methylpyrimidine diphosphate + 2-(2-Carboxy-4-methylthiazol-5-yl)ethyl phosphate => Thiamin monophosphate. 4-Amino-5-hydroxymethyl-2-methylpyrimidine diphosphate + 2-(2-Carboxy-4-methylthiazol-5-yl)ethyl phosphate <=> Thiamin monophosphate + Diphosphate + CO2 (R10712, EC 2.5.1.3). Catalysed by thiamine-phosphate pyrophosphorylase: CJS3_1092, thiE (CJS3_1128).
Step 9: Thiamin monophosphate => Thiamin diphosphate. ATP + Thiamin monophosphate <=> ADP + Thiamin diphosphate (R00617, EC 2.7.4.16). Catalysed by thiamine-monophosphate kinase: CJS3_1539.

Thiamine salvage pathway, HMP/HET => TMP (module M00899, partly present):
Step 1: 5-(2-Hydroxyethyl)-4-methylthiazole => 4-Methyl-5-(2-phosphooxyethyl)thiazole. Reaction R04448. No gene is listed for this step.
Step 2: New starting compound: 4-Amino-5-hydroxymethyl-2-methylpyrimidine => 4-Amino-2-methyl-5-(phosphooxymethyl)pyrimidine. ATP + 4-Amino-5-hydroxymethyl-2-methylpyrimidine <=> ADP + 4-Amino-2-methyl-5-(phosphooxymethyl)pyrimidine (R03471, EC 2.7.1.49). Catalysed by hydroxymethylpyrimidine/phosphomethylpyrimidine kinase: thiD.
Step 3: 4-Amino-2-methyl-5-(phosphooxymethyl)pyrimidine => 4-Amino-5-hydroxymethyl-2-methylpyrimidine diphosphate. Reaction R04509 (thiD), as in step 7 of module M00127.
Step 4: 4-Amino-5-hydroxymethyl-2-methylpyrimidine diphosphate + 4-Methyl-5-(2-phosphooxyethyl)thiazole => Thiamin monophosphate. 4-Amino-5-hydroxymethyl-2-methylpyrimidine diphosphate + 4-Methyl-5-(2-phosphooxyethyl)thiazole <=> Diphosphate + Thiamin monophosphate (R03223, EC 2.5.1.3). Catalysed by thiamine-phosphate pyrophosphorylase: CJS3_1092, thiE.

Further reactions:
- Thiamin diphosphate => Thiamin triphosphate. Thiamin diphosphate + ADP <=> Thiamin triphosphate + AMP (R11319, EC 2.7.4.3). Catalysed by adenylate kinase: adk (CJS3_0629).
- Thiamine => 4-Amino-5-hydroxymethyl-2-methylpyrimidine + 5-(2-Hydroxyethyl)-4-methylthiazole. Thiamine + H2O <=> 4-Amino-5-hydroxymethyl-2-methylpyrimidine + 5-(2-Hydroxyethyl)-4-methylthiazole + H+ (R02133, EC 3.5.99.2). Catalysed by thiaminase (transcriptional activator TenA): CJS3_0429.
- 4-Amino-5-aminomethyl-2-methylpyrimidine => 4-Amino-5-hydroxymethyl-2-methylpyrimidine. 4-Amino-5-aminomethyl-2-methylpyrimidine + H2O <=> 4-Amino-5-hydroxymethyl-2-methylpyrimidine + Ammonia (R09993, EC 3.5.99.2). Catalysed by thiaminase (transcriptional activator TenA): CJS3_0429.
- D-Glyceraldehyde 3-phosphate + Pyruvate => 1-Deoxy-D-xylulose 5-phosphate. Pyruvate + D-Glyceraldehyde 3-phosphate <=> 1-Deoxy-D-xylulose 5-phosphate + CO2 (R05636, EC 2.2.1.7). Catalysed by 1-deoxy-D-xylulose-5-phosphate synthase: dxs (CJS3_0307).
- [Enzyme]-cysteine + L-Cysteine => [Enzyme]-S-sulfanylcysteine. [Enzyme]-cysteine + L-Cysteine <=> [Enzyme]-S-sulfanylcysteine + L-Alanine (R07460, EC 2.8.1.7). Catalysed by cysteine desulfurase: CJS3_0229.
